Vitamin B6 metabolism in Staphylococcus pseudintermedius (strain ED99)
Subsystem of Path2Models BMID000000142401, a genome-scale metabolic model of Staphylococcus pseudintermedius (strain ED99). It holds 8 reactions and 4 genes.
The model assigns no subsystems; reactions are grouped by the KEGG pathway of their KEGG reaction, so a group may be only a fragment of its pathway. Arrows are two-way because the pipeline did not curate directions.

1. ATP:pyridoxal 5'-phosphotransferase (MNXR4534_i), EC 2.7.1.35
   H(+) + pyridoxamine 5'-phosphate(1-) + ADP ⇌ ATP + pyridoxaminium(1+)  (intracellular)
   Genes: SPSE_2194
   KEGG R02493

2. pyridoxamine-5'-phosphate phosphohydrolase (MNXR3064_i), EC 3.1.3.74
   H2O + pyridoxamine 5'-phosphate(1-) ⇌ pyridoxaminium(1+) + phosphate  (intracellular)
   Genes: SPSE_2194
   KEGG R02494

3. ATP:pyridoxine 5'-phosphotransferase (MNXR4539_i), EC 2.7.1.-, 2.7.1.35
   H(+) + pyridoxine 5'-phosphate(2-) + ADP ⇌ ATP + pyridoxine  (intracellular)
   Genes: SPSE_2194
   KEGG R01909

4. pyridoxine-5'-phosphate phosphohydrolase (MNXR4141_i), EC 3.1.3.74
   H2O + pyridoxine 5'-phosphate(2-) ⇌ pyridoxine + phosphate  (intracellular)
   Genes: SPSE_2194
   KEGG R01911

5. O-Phospho-4-hydroxy-L-threonine phospho-lyase (adding water) (MNXR239_i), EC 4.2.3.1
   H2O + 4-(phosphonooxy)-L-threonine ⇌ 4-hydroxy-L-threonine + phosphate  (intracellular)
   Genes: SPSE_1442
   KEGG R05086

6. Pyridoxal 5-phosphate synthase (MNXR60414_i), EC 4.3.3.6
   H(+) + pyridoxal 5'-phosphate + 3 H2O + L-glutamate + phosphate ⇌ D-ribulose 5-phosphate(2-) + L-glutamine zwitterion + D-glyceraldehyde 3-phosphate  (intracellular)
   Genes: SPSE_2277 or SPSE_2278
   KEGG R07456

7. ATP:pyridoxal 5'-phosphotransferase (MNXR4538_i), EC 2.7.1.35
   H(+) + pyridoxal 5'-phosphate + ADP ⇌ ATP + pyridoxal  (intracellular)
   Genes: SPSE_2194
   KEGG R00174

8. pyridoxal-5'-phosphate phosphohydrolase (MNXR4543_i), EC 3.1.3.74
   pyridoxal + phosphate ⇌ pyridoxal 5'-phosphate + H2O  (intracellular)
   Genes: SPSE_2194
   KEGG R00173